# Cyanoamino acid metabolism - Burkholderia sp. CCGE1003
KEGG pathway bgf00460
Organism: Burkholderia sp. CCGE1003 (Prokaryotes > Bacteria > Betaproteobacteria > Burkholderia)
Derived from the reference map by orthology, which does not show that the pathway is active here.
Class: Metabolism > Metabolism of other amino acids

Reactions:
* alpha-Aminopropiononitrile => Alanine. alpha-Aminopropiononitrile + 2 H2O <=> Alanine + Ammonia (R03542, EC 3.5.5.1). Catalysed by nitrilase: BC1003_4453, BC1003_5798.
* gamma-Amino-gamma-cyanobutanoate => Glutamate. gamma-Amino-gamma-cyanobutanoate + 2 H2O <=> Glutamate + Ammonia (R01887, EC 3.5.5.1). Catalysed by nitrilase: BC1003_4453, BC1003_5798.
* L-Asparagine => L-Aspartate. L-Asparagine + H2O <=> L-Aspartate + Ammonia (R00485, EC 3.5.1.1). Catalysed by L-asparaginase: BC1003_1493; L-asparaginase / beta-aspartyl-peptidase: BC1003_2717.
* 3-Cyano-L-alanine => gamma-Glutamyl-beta-cyanoalanine. 3-Cyano-L-alanine + L-Glutamate <=> gamma-Glutamyl-beta-cyanoalanine + H2O (R03970, EC 2.3.2.2). Catalysed by gamma-glutamyltranspeptidase / glutathione hydrolase: BC1003_2048, BC1003_2441, BC1003_5090.
* 3-Aminopropiononitrile => gamma-Glutamyl-beta-aminopropiononitrile. 3-Aminopropiononitrile + L-Glutamate <=> gamma-Glutamyl-beta-aminopropiononitrile + H2O (R03971, EC 2.3.2.2). Catalysed by gamma-glutamyltranspeptidase / glutathione hydrolase: BC1003_2048, BC1003_2441, BC1003_5090.
* Glycine <=> L-Serine. 5,10-Methylenetetrahydrofolate + Glycine + H2O <=> Tetrahydrofolate + L-Serine (R00945, EC 2.1.2.1). Catalysed by glycine hydroxymethyltransferase: BC1003_0487, BC1003_5876.

Compounds on the reference map, across all species:
Ammonia; Glycine; L-Aspartate; L-Serine; L-Phenylalanine; L-Tyrosine; L-Cysteine; L-Asparagine; L-Valine; Glutamate; L-Isoleucine; Formamide; Mandelonitrile; Prunasin; Hydrogen cyanide; Alanine; Linamarin; 3-Cyano-L-alanine; Acetone cyanohydrin; N-Hydroxy-L-tyrosine; (E)-2-Methylpropanal oxime; (S)-4-Hydroxymandelonitrile; (E)-4-Hydroxyphenylacetaldoxime; Dhurrin; 3-Aminopropiononitrile; gamma-Glutamyl-beta-cyanoalanine; alpha-Aminopropiononitrile; gamma-Amino-gamma-cyanobutanoate; gamma-Glutamyl-beta-aminopropiononitrile; Amygdalin; Lotaustralin; N,N-Dihydroxy-L-tyrosine; Phenylacetonitrile; (Z)-Phenylacetaldehyde oxime; (2R)-2-Hydroxy-2-methylbutanenitrile; (E)-2-Methylbutanal oxime; N-Hydroxy-L-phenylalanine; (E)-Phenylacetaldoxime; N,N-Dihydroxy-L-phenylalanine; N-Hydroxy-L-isoleucine; N,N-Dihydroxy-L-isoleucine; (Z)-2-Methylbutanal oxime; N-Hydroxy-L-valine; N,N-Dihydroxy-L-valine; (Z)-2-Methylpropanal oxime

Related pathways:
* Alanine, aspartate and glutamate metabolism; Glycine, serine and threonine metabolism; Cysteine and methionine metabolism; Valine, leucine and isoleucine biosynthesis; Tyrosine metabolism; Phenylalanine metabolism; beta-Alanine metabolism; Selenocompound metabolism; D-Amino acid metabolism; Glutathione metabolism; Nitrogen metabolism
